Fatty acid synthesis in Campylobacter jejuni subsp jejuni 1893
Subsystem of AGORA2 Campylobacter jejuni subsp jejuni 1893, a genome-scale metabolic model of Campylobacter jejuni subsp jejuni 1893, version 2.01. It holds 100 reactions and 6 genes.

1. 2-methylpropionyl-ACPmalonyl-[acyl-carrier-protein] C-acyltransferase (decarboxylating) (3OAS2M3), EC 2.3.1.41
   2-methylpropionyl-ACP,isobutyryl-ACP + proton + Malonyl-[acyl-carrier protein] → 4-methyl-3-oxo-pentanoyl-ACP + acyl carrier protein + Carbon dioxide  (cytosol)
   Genes: (CJE79_RS00920 or CJE79_RS02695) and CJE79_RS08400

2. 4-methyl-3-oxo-pentanoyl-ACPNADP+ oxidoreductase (3OAR4M5), EC 1.1.1.100
   4-methyl-3-oxo-pentanoyl-ACP + proton + Nicotinamide adenine dinucleotide phosphate - reduced ⇌ 4-methyl-3-hydroxy-pentanoyl-ACP + Nicotinamide adenine dinucleotide phosphate  (cytosol)
   Genes: CJE79_RS08435

3. acyl-[acyl-carrier-protein] synthetase  (n-C12:0) (AACPS7), EC 6.2.1.20
   acyl carrier protein + ATP + laurate → AMP + Dodecanoyl-ACP (n-C12:0ACP) + Diphosphate  (cytosol)

4. 3-oxoacyl-[acyl-carrier-protein] synthase (n-C14:0) (3OAS140), EC 2.3.1.41
   Dodecanoyl-ACP (n-C12:0ACP) + proton + Malonyl-[acyl-carrier protein] → 3-Oxotetradecanoyl-[acyl-carrier protein] + acyl carrier protein + Carbon dioxide  (cytosol)
   Genes: (CJE79_RS00920 or CJE79_RS02695) and CJE79_RS08400

5. 3-oxoacyl-[acyl-carrier-protein] reductase (n-C14:0) (3OAR140), EC 1.1.1.100
   3-Oxotetradecanoyl-[acyl-carrier protein] + proton + Nicotinamide adenine dinucleotide phosphate - reduced ⇌ (R)-3-Hydroxytetradecanoyl-[acyl-carrier protein] + Nicotinamide adenine dinucleotide phosphate  (cytosol)
   Genes: CJE79_RS08435 or WP_002859879.1

6. 3-hydroxyacyl-[acyl-carrier-protein] dehydratase (n-C14:0) (3HAD140), EC 4.2.1.59
   (R)-3-Hydroxytetradecanoyl-[acyl-carrier protein] → Water + trans-Tetradec-2-enoyl-[acyl-carrier protein]  (cytosol)

7. enoyl-[acyl-carrier-protein] reductase (NADH) (n-C14:0) (EAR140x), EC 1.3.1.9
   proton + Nicotinamide adenine dinucleotide - reduced + trans-Tetradec-2-enoyl-[acyl-carrier protein] → Myristoyl-ACP (n-C14:0ACP) + Nicotinamide adenine dinucleotide  (cytosol)
   Genes: CJE79_RS03170

8. 3-oxoacyl-[acyl-carrier-protein] synthase (n-C16:0) (3OAS160), EC 2.3.1.41
   proton + Malonyl-[acyl-carrier protein] + Myristoyl-ACP (n-C14:0ACP) → 3-Oxohexadecanoyl-[acyl-carrier protein] + acyl carrier protein + Carbon dioxide  (cytosol)
   Genes: (CJE79_RS02695 or CJE79_RS00920) and CJE79_RS08400

9. 3-oxoacyl-[acyl-carrier-protein] reductase (n-C16:0) (3OAR160), EC 1.1.1.100
   3-Oxohexadecanoyl-[acyl-carrier protein] + proton + Nicotinamide adenine dinucleotide phosphate - reduced ⇌ R-3-hydroxypalmitoyl-[acyl-carrier protein] + Nicotinamide adenine dinucleotide phosphate  (cytosol)
   Genes: CJE79_RS08435 or WP_002859879.1

10. 3-methylbutanoyl-ACPmalonyl-[acyl-carrier-protein] C-acyltransferase (decarboxylating) (3OAS3M4), EC 2.3.1.41
   3-methylbutanoyl-ACP,isovaleryl-ACP + proton + Malonyl-[acyl-carrier protein] → 5-methyl-3-oxo-hexanoyl-ACP + acyl carrier protein + Carbon dioxide  (cytosol)
   Genes: CJE79_RS08400 and (CJE79_RS02695 or CJE79_RS00920)

11. 5-methyl-3-oxo-hexanoyl-ACPNADP+ oxidoreductase (3OAR5M6), EC 1.1.1.100
   5-methyl-3-oxo-hexanoyl-ACP + proton + Nicotinamide adenine dinucleotide phosphate - reduced ⇌ 5-methyl-3-hydroxy-hexanoyl-ACP + Nicotinamide adenine dinucleotide phosphate  (cytosol)
   Genes: CJE79_RS08435

12. 5-methyl-3-hydroxy-hexanoyl-ACP hydro-lyase (3HAD5M6), EC 4.2.1.59
   5-methyl-3-hydroxy-hexanoyl-ACP → 5-methyl-trans-hex-2-enoyl-ACP + Water  (cytosol)

13. 5-methyl-trans-hex-2-enoyl-ACPNAD+ oxidoreductase (A-specific) (EAR5M6x), EC 1.3.1.9
   5-methyl-trans-hex-2-enoyl-ACP + proton + Nicotinamide adenine dinucleotide - reduced → 5-methyl-hexanoyl-ACP + Nicotinamide adenine dinucleotide  (cytosol)
   Genes: CJE79_RS03170

14. 5-methyl-hexanoyl-ACPmalonyl-[acyl-carrier-protein] C-acyltransferase (decarboxylating) (3OAS5M6), EC 2.3.1.41
   5-methyl-hexanoyl-ACP + proton + Malonyl-[acyl-carrier protein] → 7-methyl-3-oxo-octanoyl-ACP + acyl carrier protein + Carbon dioxide  (cytosol)
   Genes: CJE79_RS08400 and (CJE79_RS02695 or CJE79_RS00920)

15. 7-methyl-3-oxo-octanoyl-ACPNADP+ oxidoreductase (3OAR7M8), EC 1.1.1.100
   7-methyl-3-oxo-octanoyl-ACP + proton + Nicotinamide adenine dinucleotide phosphate - reduced ⇌ 7-methyl-3-hydroxy-octanoyl-ACP + Nicotinamide adenine dinucleotide phosphate  (cytosol)
   Genes: CJE79_RS08435

16. 7-methyl-3-hydroxy-octanoyl-ACP hydro-lyase (3HAD7M8), EC 4.2.1.59
   7-methyl-3-hydroxy-octanoyl-ACP → 7-methyl-trans-oct-2-enoyl-ACP + Water  (cytosol)

17. 7-methyl-trans-oct-2-enoyl-ACPNAD+ oxidoreductase (A-specific) (EAR7M8x), EC 1.3.1.9
   7-methyl-trans-oct-2-enoyl-ACP + proton + Nicotinamide adenine dinucleotide - reduced → 7-methyl-octanoyl-ACP + Nicotinamide adenine dinucleotide  (cytosol)
   Genes: CJE79_RS03170

18. 7-methyl-octanoyl-ACPmalonyl-[acyl-carrier-protein] C-acyltransferase (decarboxylating) (3OAS7M8), EC 2.3.1.41
   7-methyl-octanoyl-ACP + proton + Malonyl-[acyl-carrier protein] → 9-methyl-3-oxo-decanoyl-ACP + acyl carrier protein + Carbon dioxide  (cytosol)
   Genes: (CJE79_RS00920 or CJE79_RS02695) and CJE79_RS08400

19. 9-methyl-3-oxo-decanoyl-ACPNADP+ oxidoreductase (3OAR9M10), EC 1.1.1.100
   9-methyl-3-oxo-decanoyl-ACP + proton + Nicotinamide adenine dinucleotide phosphate - reduced ⇌ 9-methyl-3-hydroxy-decanoyl-ACP + Nicotinamide adenine dinucleotide phosphate  (cytosol)
   Genes: CJE79_RS08435

20. 9-methyl-3-hydroxy-decanoyl-ACP hydro-lyase (3HAD9M10), EC 4.2.1.59
   9-methyl-3-hydroxy-decanoyl-ACP → 9-methyl-trans-dec-2-enoyl-ACP + Water  (cytosol)

21. 9-methyl-trans-dec-2-enoyl-ACPNAD+ oxidoreductase (A-specific) (EAR9M10x), EC 1.3.1.9
   9-methyl-trans-dec-2-enoyl-ACP + proton + Nicotinamide adenine dinucleotide - reduced → 9-methyl-decanoyl-ACP + Nicotinamide adenine dinucleotide  (cytosol)
   Genes: CJE79_RS03170

22. 9-methyl-decanoyl-ACPmalonyl-[acyl-carrier-protein] C-acyltransferase (decarboxylating) (3OAS9M10), EC 2.3.1.41
   9-methyl-decanoyl-ACP + proton + Malonyl-[acyl-carrier protein] → 11-methyl-3-oxo-dodecanoyl-ACP + acyl carrier protein + Carbon dioxide  (cytosol)
   Genes: CJE79_RS08400 and (CJE79_RS02695 or CJE79_RS00920)

23. 11-methyl-3-oxo-dodecanoyl-ACPNADP+ oxidoreductase (3OAR11M12), EC 1.1.1.100
   11-methyl-3-oxo-dodecanoyl-ACP + proton + Nicotinamide adenine dinucleotide phosphate - reduced ⇌ 11-methyl-3-hydroxy-dodecanoyl-ACP + Nicotinamide adenine dinucleotide phosphate  (cytosol)
   Genes: CJE79_RS08435

24. 11-methyl-3-hydroxy-dodecanoyl-ACP hydro-lyase (3HAD11M12), EC 4.2.1.59
   11-methyl-3-hydroxy-dodecanoyl-ACP → 11-methyl-trans-dodec-2-enoyl-ACP + Water  (cytosol)

25. 11-methyl-trans-dodec-2-enoyl-ACPNAD+ oxidoreductase (A-specific) (EAR11M12x), EC 1.3.1.9
   11-methyl-trans-dodec-2-enoyl-ACP + proton + Nicotinamide adenine dinucleotide - reduced → 11-methyl-dodecanoyl-ACP + Nicotinamide adenine dinucleotide  (cytosol)
   Genes: CJE79_RS03170

26. 11-methyl-dodecanoyl-ACPmalonyl-[acyl-carrier-protein] C-acyltransferase (decarboxylating) (3OAS11M12), EC 2.3.1.41
   11-methyl-dodecanoyl-ACP + proton + Malonyl-[acyl-carrier protein] → 13-methyl-3-oxo-tetra-decanoyl-ACP + acyl carrier protein + Carbon dioxide  (cytosol)
   Genes: CJE79_RS08400 and (CJE79_RS00920 or CJE79_RS02695)

27. 13-methyl-3-oxo-tetra-decanoyl-ACPNADP+ oxidoreductase (3OAR13M14), EC 1.1.1.100
   13-methyl-3-oxo-tetra-decanoyl-ACP + proton + Nicotinamide adenine dinucleotide phosphate - reduced ⇌ 13-methyl-3-hydroxy-tetra-decanoyl-ACP + Nicotinamide adenine dinucleotide phosphate  (cytosol)
   Genes: CJE79_RS08435

28. 13-methyl-3-hydroxy-tetra-decanoyl-ACP hydro-lyase (3HAD13M14), EC 4.2.1.59
   13-methyl-3-hydroxy-tetra-decanoyl-ACP → 13-methyl-trans-tetra-dec-2-enoyl-ACP + Water  (cytosol)

29. 13-methyl-trans-tetra-dec-2-enoyl-ACPNAD+ oxidoreductase (A-specific) (EAR13M14x), EC 1.3.1.9
   13-methyl-trans-tetra-dec-2-enoyl-ACP + proton + Nicotinamide adenine dinucleotide - reduced → 13-methyl-tetra-decanoyl-ACP + Nicotinamide adenine dinucleotide  (cytosol)
   Genes: CJE79_RS03170

30. 13-methyl-tetra-decanoyl-ACPmalonyl-[acyl-carrier-protein] C-acyltransferase (decarboxylating) (3OAS13M14), EC 2.3.1.41
   13-methyl-tetra-decanoyl-ACP + proton + Malonyl-[acyl-carrier protein] → 15-methyl-3-oxo-hexa-decanoyl-ACP + acyl carrier protein + Carbon dioxide  (cytosol)
   Genes: CJE79_RS08400 and (CJE79_RS00920 or CJE79_RS02695)

31. 15-methyl-3-oxo-hexa-decanoyl-ACPNADP+ oxidoreductase (3OAR15M16), EC 1.1.1.100
   15-methyl-3-oxo-hexa-decanoyl-ACP + proton + Nicotinamide adenine dinucleotide phosphate - reduced ⇌ 15-methyl-3-hydroxy-hexa-decanoyl-ACP + Nicotinamide adenine dinucleotide phosphate  (cytosol)
   Genes: CJE79_RS08435

32. 15-methyl-3-hydroxy-hexa-decanoyl-ACP hydro-lyase (3HAD15M16), EC 4.2.1.59
   15-methyl-3-hydroxy-hexa-decanoyl-ACP → 15-methyl-trans-hexa-dec-2-enoyl-ACP + Water  (cytosol)

33. 15-methyl-trans-hexa-dec-2-enoyl-ACPNAD+ oxidoreductase (A-specific) (EAR15M16x), EC 1.3.1.9
   15-methyl-trans-hexa-dec-2-enoyl-ACP + proton + Nicotinamide adenine dinucleotide - reduced → 15-methyl-hexa-decanoyl-ACP + Nicotinamide adenine dinucleotide  (cytosol)
   Genes: CJE79_RS03170

34. 4-methyl-3-oxo-hexanoyl-ACPmalonyl-[acyl-carrier-protein] C-acyltransferase (decarboxylating) (3OAS4M3O6), EC 2.3.1.41
   2-methylbutanoyl-ACP,2-methylbutyryl-ACP + proton + Malonyl-[acyl-carrier protein] → 4-methyl-3-oxo-hexanoyl-ACP + acyl carrier protein + Carbon dioxide  (cytosol)
   Genes: (CJE79_RS00920 or CJE79_RS02695) and CJE79_RS08400

35. 4-methyl-3-oxo-hexanoyl-ACPNADP+ oxidoreductase (3OAR4M6), EC 1.1.1.100
   4-methyl-3-oxo-hexanoyl-ACP + proton + Nicotinamide adenine dinucleotide phosphate - reduced ⇌ 4-methyl-3-hydroxy-hexanoyl-ACP + Nicotinamide adenine dinucleotide phosphate  (cytosol)
   Genes: CJE79_RS08435

36. 4-methyl-3-hydroxy-hexanoyl-ACP hydro-lyase (3HAD4M6), EC 4.2.1.59
   4-methyl-3-hydroxy-hexanoyl-ACP → 4-methyl-trans-hex-2-enoyl-ACP + Water  (cytosol)

37. 4-methyl-trans-hex-2-enoyl-ACPNAD+ oxidoreductase (A-specific) (EAR4M6x), EC 1.3.1.9
   4-methyl-trans-hex-2-enoyl-ACP + proton + Nicotinamide adenine dinucleotide - reduced → 4-methyl-hexanoyl-ACP + Nicotinamide adenine dinucleotide  (cytosol)
   Genes: CJE79_RS03170

38. 4-methyl-hexanoyl-ACPmalonyl-[acyl-carrier-protein] C-acyltransferase (decarboxylating) (3OAS4M6), EC 2.3.1.41
   4-methyl-hexanoyl-ACP + proton + Malonyl-[acyl-carrier protein] → 6-methyl-3-oxo-octanoyl-ACP + acyl carrier protein + Carbon dioxide  (cytosol)
   Genes: CJE79_RS08400 and (CJE79_RS00920 or CJE79_RS02695)

39. 6-methyl-3-oxo-octanoyl-ACPNADP+ oxidoreductase (3OAR6M8), EC 1.1.1.100
   6-methyl-3-oxo-octanoyl-ACP + proton + Nicotinamide adenine dinucleotide phosphate - reduced ⇌ 6-methyl-3-hydroxy-octanoyl-ACP + Nicotinamide adenine dinucleotide phosphate  (cytosol)
   Genes: CJE79_RS08435

40. 6-methyl-3-hydroxy-octanoyl-ACP hydro-lyase (3HAD6M8), EC 4.2.1.59
   6-methyl-3-hydroxy-octanoyl-ACP → 6-methyl-trans-oct-2-enoyl-ACP + Water  (cytosol)

41. 6-methyl-trans-oct-2-enoyl-ACPNAD+ oxidoreductase (A-specific) (EAR6M8x), EC 1.3.1.9
   6-methyl-trans-oct-2-enoyl-ACP + proton + Nicotinamide adenine dinucleotide - reduced → 6-methyl-octanoyl-ACP + Nicotinamide adenine dinucleotide  (cytosol)
   Genes: CJE79_RS03170

42. 6-methyl-octanoyl-ACPmalonyl-[acyl-carrier-protein] C-acyltransferase (decarboxylating) (3OAS6M8), EC 2.3.1.41
   6-methyl-octanoyl-ACP + proton + Malonyl-[acyl-carrier protein] → 8-methyl-3-oxo-decanoyl-ACP + acyl carrier protein + Carbon dioxide  (cytosol)
   Genes: CJE79_RS08400 and (CJE79_RS02695 or CJE79_RS00920)

43. 8-methyl-3-oxo-decanoyl-ACPNADP+ oxidoreductase (3OAR8M10), EC 1.1.1.100
   8-methyl-3-oxo-decanoyl-ACP + proton + Nicotinamide adenine dinucleotide phosphate - reduced ⇌ 8-methyl-3-hydroxy-decanoyl-ACP + Nicotinamide adenine dinucleotide phosphate  (cytosol)
   Genes: CJE79_RS08435

44. 8-methyl-3-hydroxy-decanoyl-ACP hydro-lyase (3HAD8M10), EC 4.2.1.59
   8-methyl-3-hydroxy-decanoyl-ACP → 8-methyl-trans-dec-2-enoyl-ACP + Water  (cytosol)

45. 8-methyl-trans-dec-2-enoyl-ACPNAD+ oxidoreductase (A-specific) (EAR8M10x), EC 1.3.1.9
   8-methyl-trans-dec-2-enoyl-ACP + proton + Nicotinamide adenine dinucleotide - reduced → 8-methyl-decanoyl-ACP + Nicotinamide adenine dinucleotide  (cytosol)
   Genes: CJE79_RS03170

46. 8-methyl-decanoyl-ACPmalonyl-[acyl-carrier-protein] C-acyltransferase (decarboxylating) (3OAS8M10), EC 2.3.1.41
   8-methyl-decanoyl-ACP + proton + Malonyl-[acyl-carrier protein] → 10-methyl-3-oxo-dodecanoyl-ACP + acyl carrier protein + Carbon dioxide  (cytosol)
   Genes: CJE79_RS08400 and (CJE79_RS00920 or CJE79_RS02695)

47. 10-methyl-3-oxo-dodecanoyl-ACPNADP+ oxidoreductase (3OAR10M12), EC 1.1.1.100
   10-methyl-3-oxo-dodecanoyl-ACP + proton + Nicotinamide adenine dinucleotide phosphate - reduced ⇌ 10-methyl-3-hydroxy-dodecanoyl-ACP + Nicotinamide adenine dinucleotide phosphate  (cytosol)
   Genes: CJE79_RS08435

48. 10-methyl-3-hydroxy-dodecanoyl-ACP hydro-lyase (3HAD10M12), EC 4.2.1.59
   10-methyl-3-hydroxy-dodecanoyl-ACP → 10-methyl-trans-dodec-2-enoyl-ACP + Water  (cytosol)

49. 10-methyl-trans-dodec-2-enoyl-ACPNAD+ oxidoreductase (A-specific) (EAR10M12x), EC 1.3.1.9
   10-methyl-trans-dodec-2-enoyl-ACP + proton + Nicotinamide adenine dinucleotide - reduced → 10-methyl-dodecanoyl-ACP + Nicotinamide adenine dinucleotide  (cytosol)
   Genes: CJE79_RS03170

50. 10-methyl-dodecanoyl-ACPmalonyl-[acyl-carrier-protein] C-acyltransferase (decarboxylating) (3OAS10M12), EC 2.3.1.41
   10-methyl-dodecanoyl-ACP + proton + Malonyl-[acyl-carrier protein] → 12-methyl-3-oxo-tetra-decanoyl-ACP + acyl carrier protein + Carbon dioxide  (cytosol)
   Genes: (CJE79_RS02695 or CJE79_RS00920) and CJE79_RS08400

51. 12-methyl-3-oxo-tetra-decanoyl-ACPNADP+ oxidoreductase (3OAR12M14), EC 1.1.1.100
   12-methyl-3-oxo-tetra-decanoyl-ACP + proton + Nicotinamide adenine dinucleotide phosphate - reduced ⇌ 12-methyl-3-hydroxy-tetra-decanoyl-ACP + Nicotinamide adenine dinucleotide phosphate  (cytosol)
   Genes: CJE79_RS08435

52. 12-methyl-3-hydroxy-tetra-decanoyl-ACP hydro-lyase (3HAD12M14), EC 4.2.1.59
   12-methyl-3-hydroxy-tetra-decanoyl-ACP → 12-methyl-trans-tetra-dec-2-enoyl-ACP + Water  (cytosol)

53. 12-methyl-trans-tetra-dec-2-enoyl-ACPNAD+ oxidoreductase (A-specific) (EAR12M14x), EC 1.3.1.9
   12-methyl-trans-tetra-dec-2-enoyl-ACP + proton + Nicotinamide adenine dinucleotide - reduced → 12-methyl-tetra-decanoyl-ACP + Nicotinamide adenine dinucleotide  (cytosol)
   Genes: CJE79_RS03170

54. 12-methyl-tetra-decanoyl-ACPmalonyl-[acyl-carrier-protein] C-acyltransferase (decarboxylating) (3OAS12M14), EC 2.3.1.41
   12-methyl-tetra-decanoyl-ACP + proton + Malonyl-[acyl-carrier protein] → 14-methyl-3-oxo-hexa-decanoyl-ACP + acyl carrier protein + Carbon dioxide  (cytosol)
   Genes: (CJE79_RS00920 or CJE79_RS02695) and CJE79_RS08400

55. 14-methyl-3-oxo-hexa-decanoyl-ACPNADP+ oxidoreductase (3OAR14M16), EC 1.1.1.100
   14-methyl-3-oxo-hexa-decanoyl-ACP + proton + Nicotinamide adenine dinucleotide phosphate - reduced ⇌ 14-methyl-3-hydroxy-hexa-decanoyl-ACP + Nicotinamide adenine dinucleotide phosphate  (cytosol)
   Genes: CJE79_RS08435

56. 14-methyl-3-hydroxy-hexa-decanoyl-ACP hydro-lyase (3HAD14M16), EC 4.2.1.59
   14-methyl-3-hydroxy-hexa-decanoyl-ACP → 14-methyl-trans-hexa-dec-2-enoyl-ACP + Water  (cytosol)

57. 14-methyl-trans-hexa-dec-2-enoyl-ACPNAD+ oxidoreductase (A-specific) (EAR14M16x), EC 1.3.1.9
   14-methyl-trans-hexa-dec-2-enoyl-ACP + proton + Nicotinamide adenine dinucleotide - reduced → 14-methyl-hexa-decanoyl-ACP + Nicotinamide adenine dinucleotide  (cytosol)
   Genes: CJE79_RS03170

58. 10-methyl-trans-undec-2-enoyl-ACPNAD+ oxidoreductase (A-specific) (EAR10M11x), EC 1.3.1.9
   10-methyl-trans-undec-2-enoyl-ACP + proton + Nicotinamide adenine dinucleotide - reduced → 10-methyl-undecanoyl-ACP + Nicotinamide adenine dinucleotide  (cytosol)
   Genes: CJE79_RS03170

59. 10-methyl-undecanoyl-ACPmalonyl-[acyl-carrier-protein] C-acyltransferase (decarboxylating) (3OAS10M11), EC 2.3.1.41
   10-methyl-undecanoyl-ACP + proton + Malonyl-[acyl-carrier protein] → 12-methyl-3-oxo-tridecanoyl-ACP + acyl carrier protein + Carbon dioxide  (cytosol)
   Genes: (CJE79_RS00920 or CJE79_RS02695) and CJE79_RS08400

60. 12-methyl-3-oxo-tridecanoyl-ACPNADP+ oxidoreductase (3OAR12M13), EC 1.1.1.100
   12-methyl-3-oxo-tridecanoyl-ACP + proton + Nicotinamide adenine dinucleotide phosphate - reduced ⇌ 12-methyl-3-hydroxy-tridecanoyl-ACP + Nicotinamide adenine dinucleotide phosphate  (cytosol)
   Genes: CJE79_RS08435

61. 12-methyl-trans-tridec-2-enoyl-ACPNAD+ oxidoreductase (A-specific) (EAR12M13x), EC 1.3.1.9
   12-methyl-trans-tridec-2-enoyl-ACP + proton + Nicotinamide adenine dinucleotide - reduced → 12-methyl-tridecanoyl-ACP + Nicotinamide adenine dinucleotide  (cytosol)
   Genes: CJE79_RS03170

62. 12-methyl-tridecanoyl-ACPmalonyl-[acyl-carrier-protein] C-acyltransferase (decarboxylating) (3OAS12M13), EC 2.3.1.41
   12-methyl-tridecanoyl-ACP + proton + Malonyl-[acyl-carrier protein] → 14-methyl-3-oxo-pentadecanoyl-ACP + acyl carrier protein + Carbon dioxide  (cytosol)
   Genes: CJE79_RS08400 and (CJE79_RS00920 or CJE79_RS02695)

63. 14-methyl-3-oxo-pentadecanoyl-ACPNADP+ oxidoreductase (3OAR14M15), EC 1.1.1.100
   14-methyl-3-oxo-pentadecanoyl-ACP + proton + Nicotinamide adenine dinucleotide phosphate - reduced ⇌ 14-methyl-3-hydroxy-pentadecanoyl-ACP + Nicotinamide adenine dinucleotide phosphate  (cytosol)
   Genes: CJE79_RS08435

64. 14-methyl-trans-pentadec-2-enoyl-ACPNAD+ oxidoreductase (A-specific) (EAR14M15x), EC 1.3.1.9
   14-methyl-trans-pentadec-2-enoyl-ACP + proton + Nicotinamide adenine dinucleotide - reduced → 14-methyl-pentadecanoyl-ACP + Nicotinamide adenine dinucleotide  (cytosol)
   Genes: CJE79_RS03170

65. enoyl-[acyl-carrier-protein] reductase (NADH) (n-C16:0) (EAR160x), EC 1.3.1.9
   proton + Nicotinamide adenine dinucleotide - reduced + trans-Hexadec-2-enoyl-[acyl-carrier protein] → Nicotinamide adenine dinucleotide + Palmitoyl-ACP (n-C16:0ACP)  (cytosol)
   Genes: CJE79_RS03170

66. 3-oxoacyl-[acyl-carrier-protein] synthase (n-C18:0) (3OAS180), EC 2.3.1.41
   proton + Malonyl-[acyl-carrier protein] + Palmitoyl-ACP (n-C16:0ACP) → 3-Oxooctadecanoyl-[acyl-carrier protein] + acyl carrier protein + Carbon dioxide  (cytosol)
   Genes: (CJE79_RS02695 or CJE79_RS00920) and CJE79_RS08400

67. 3-oxoacyl-[acyl-carrier-protein] reductase (n-C18:0) (3OAR180), EC 1.1.1.100
   3-Oxooctadecanoyl-[acyl-carrier protein] + proton + Nicotinamide adenine dinucleotide phosphate - reduced ⇌ (R)-3-Hydroxyoctadecanoyl-[acyl-carrier protein] + Nicotinamide adenine dinucleotide phosphate  (cytosol)
   Genes: CJE79_RS08435

68. enoyl-[acyl-carrier-protein] reductase (NADH) (n-C18:0) (EAR180x), EC 1.3.1.9
   proton + Nicotinamide adenine dinucleotide - reduced + trans-octadec-2-enoyl-[acyl-carrier protein] → Nicotinamide adenine dinucleotide + Octadecanoyl-ACP (n-C18:0ACP)  (cytosol)
   Genes: CJE79_RS03170

69. 4-methyl-trans-pent-2-enoyl-ACPNAD+ oxidoreductase (A-specific) (EAR4M5x), EC 1.3.1.9
   4-methyl-trans-pent-2-enoyl-ACP + proton + Nicotinamide adenine dinucleotide - reduced → 4-methyl-pentanoyl-ACP + Nicotinamide adenine dinucleotide  (cytosol)
   Genes: CJE79_RS03170

70. 4-methyl-pentanoyl-ACPmalonyl-[acyl-carrier-protein] C-acyltransferase (decarboxylating) (3OAS4M5), EC 2.3.1.41
   4-methyl-pentanoyl-ACP + proton + Malonyl-[acyl-carrier protein] → 6-methyl-3-oxo-heptanoyl-ACP + acyl carrier protein + Carbon dioxide  (cytosol)
   Genes: CJE79_RS08400 and (CJE79_RS00920 or CJE79_RS02695)

71. 6-methyl-3-oxo-heptanoyl-ACPNADP+ oxidoreductase (3OAR6M7), EC 1.1.1.100
   6-methyl-3-oxo-heptanoyl-ACP + proton + Nicotinamide adenine dinucleotide phosphate - reduced ⇌ 6-methyl-3-hydroxy-heptanoyl-ACP + Nicotinamide adenine dinucleotide phosphate  (cytosol)
   Genes: CJE79_RS08435

72. 6-methyl-trans-hept-2-enoyl-ACPNAD+ oxidoreductase (A-specific) (EAR6M7x), EC 1.3.1.9
   6-methyl-trans-hept-2-enoyl-ACP + proton + Nicotinamide adenine dinucleotide - reduced → 6-methyl-heptanoyl-ACP + Nicotinamide adenine dinucleotide  (cytosol)
   Genes: CJE79_RS03170

73. 6-methyl-heptanoyl-ACPmalonyl-[acyl-carrier-protein] C-acyltransferase (decarboxylating) (3OAS6M7), EC 2.3.1.41
   6-methyl-heptanoyl-ACP + proton + Malonyl-[acyl-carrier protein] → 8-methyl-3-oxo-nonanoyl-ACP + acyl carrier protein + Carbon dioxide  (cytosol)
   Genes: CJE79_RS08400 and (CJE79_RS02695 or CJE79_RS00920)

74. 8-methyl-3-oxo-nonanoyl-ACPNADP+ oxidoreductase (3OAR8M9), EC 1.1.1.100
   8-methyl-3-oxo-nonanoyl-ACP + proton + Nicotinamide adenine dinucleotide phosphate - reduced ⇌ 8-methyl-3-hydroxy-nonanoyl-ACP + Nicotinamide adenine dinucleotide phosphate  (cytosol)
   Genes: CJE79_RS08435

75. 8-methyl-trans-non-2-enoyl-ACPNAD+ oxidoreductase (A-specific) (EAR8M9x), EC 1.3.1.9
   8-methyl-trans-non-2-enoyl-ACP + proton + Nicotinamide adenine dinucleotide - reduced → 8-methyl-nonanoyl-ACP + Nicotinamide adenine dinucleotide  (cytosol)
   Genes: CJE79_RS03170

76. 8-methyl-nonanoyl-ACPmalonyl-[acyl-carrier-protein] C-acyltransferase (decarboxylating) (3OAS8M9), EC 2.3.1.41
   8-methyl-nonanoyl-ACP + proton + Malonyl-[acyl-carrier protein] → 10-methyl-3-oxo-undecanoyl-ACP + acyl carrier protein + Carbon dioxide  (cytosol)
   Genes: (CJE79_RS00920 or CJE79_RS02695) and CJE79_RS08400

77. 10-methyl-3-oxo-undecanoyl-ACPNADP+ oxidoreductase (3OAR10M11), EC 1.1.1.100
   10-methyl-3-oxo-undecanoyl-ACP + proton + Nicotinamide adenine dinucleotide phosphate - reduced ⇌ 10-methyl-3-hydroxy-undecanoyl-ACP + Nicotinamide adenine dinucleotide phosphate  (cytosol)
   Genes: CJE79_RS08435

78. Fatty-Acid- Coenzyme A Ligase (Tetradecanoate) (FACOAL140i), EC 6.2.1.3
   ATP + Coenzyme A + tetradecanoate (n-C14:0) → AMP + Diphosphate + Tetradecanoyl-CoA (n-C14:0CoA)  (cytosol)

79. beta-ketoacyl-ACP synthase (KAS14), EC 2.3.1.41
   Acetyl-ACP + proton + Malonyl-[acyl-carrier protein] → acyl carrier protein + Acetoacetyl-ACP + Carbon dioxide  (cytosol)
   Genes: (CJE79_RS02695 or CJE79_RS00920) and CJE79_RS08400

80. 3-oxoacyl-[acyl-carrier-protein] reductase (n-C4:0) (3OAR40), EC 1.1.1.100
   Acetoacetyl-ACP + proton + Nicotinamide adenine dinucleotide phosphate - reduced ⇌ (3R)-3-Hydroxyacyl-[acyl-carrier protein] + Nicotinamide adenine dinucleotide phosphate  (cytosol)
   Genes: CJE79_RS08435 or WP_002859879.1

81. 3-hydroxyacyl-[acyl-carrier-protein] dehydratase (n-C4:0) (3HAD40), EC 4.2.1.59
   (3R)-3-Hydroxyacyl-[acyl-carrier protein] → But-2-enoyl-[acyl-carrier protein] + Water  (cytosol)

82. enoyl-[acyl-carrier-protein] reductase (NADH) (n-C4:0) (EAR40x), EC 1.3.1.9
   But-2-enoyl-[acyl-carrier protein] + proton + Nicotinamide adenine dinucleotide - reduced → Butyryl-ACP (n-C4:0ACP) + Nicotinamide adenine dinucleotide  (cytosol)
   Genes: CJE79_RS03170

83. 3-oxoacyl-[acyl-carrier-protein] synthase (n-C6:0) (3OAS60), EC 2.3.1.41
   Butyryl-ACP (n-C4:0ACP) + proton + Malonyl-[acyl-carrier protein] → 3-Oxohexanoyl-[acyl-carrier protein] + acyl carrier protein + Carbon dioxide  (cytosol)
   Genes: CJE79_RS08400 and (CJE79_RS00920 or CJE79_RS02695)

84. 3-oxoacyl-[acyl-carrier-protein] reductase (n-C6:0) (3OAR60), EC 1.1.1.100
   3-Oxohexanoyl-[acyl-carrier protein] + proton + Nicotinamide adenine dinucleotide phosphate - reduced ⇌ (R)-3-Hydroxyhexanoyl-[acyl-carrier protein] + Nicotinamide adenine dinucleotide phosphate  (cytosol)
   Genes: CJE79_RS08435 or WP_002859879.1

85. 3-hydroxyacyl-[acyl-carrier-protein] dehydratase (n-C6:0) (3HAD60), EC 4.2.1.59
   (R)-3-Hydroxyhexanoyl-[acyl-carrier protein] → Water + trans-Hex-2-enoyl-[acyl-carrier protein]  (cytosol)

86. enoyl-[acyl-carrier-protein] reductase (NADH) (n-C6:0) (EAR60x), EC 1.3.1.9
   proton + Nicotinamide adenine dinucleotide - reduced + trans-Hex-2-enoyl-[acyl-carrier protein] → Hexanoyl-ACP (n-C6:0ACP) + Nicotinamide adenine dinucleotide  (cytosol)
   Genes: CJE79_RS03170

87. 3-oxoacyl-[acyl-carrier-protein] synthase (n-C8:0) (3OAS80), EC 2.3.1.41
   proton + Hexanoyl-ACP (n-C6:0ACP) + Malonyl-[acyl-carrier protein] → 3-Oxooctanoyl-[acyl-carrier protein] + acyl carrier protein + Carbon dioxide  (cytosol)
   Genes: CJE79_RS08400 and (CJE79_RS02695 or CJE79_RS00920)

88. 3-oxoacyl-[acyl-carrier-protein] reductase (n-C8:0) (3OAR80), EC 1.1.1.100
   3-Oxooctanoyl-[acyl-carrier protein] + proton + Nicotinamide adenine dinucleotide phosphate - reduced ⇌ (R)-3-Hydroxyoctanoyl-[acyl-carrier protein] + Nicotinamide adenine dinucleotide phosphate  (cytosol)
   Genes: CJE79_RS08435 or WP_002859879.1

89. 3-hydroxyacyl-[acyl-carrier-protein] dehydratase (n-C8:0) (3HAD80), EC 4.2.1.59
   (R)-3-Hydroxyoctanoyl-[acyl-carrier protein] → Water + trans-Oct-2-enoyl-[acyl-carrier protein]  (cytosol)

90. enoyl-[acyl-carrier-protein] reductase (NADH) (n-C8:0) (EAR80x), EC 1.3.1.9
   proton + Nicotinamide adenine dinucleotide - reduced + trans-Oct-2-enoyl-[acyl-carrier protein] → Nicotinamide adenine dinucleotide + Octanoyl-ACP (n-C8:0ACP)  (cytosol)
   Genes: CJE79_RS03170

91. 3-oxoacyl-[acyl-carrier-protein] synthase (n-C10:0) (3OAS100), EC 2.3.1.41
   proton + Malonyl-[acyl-carrier protein] + Octanoyl-ACP (n-C8:0ACP) → 3-Oxodecanoyl-[acyl-carrier protein] + acyl carrier protein + Carbon dioxide  (cytosol)
   Genes: CJE79_RS08400 and (CJE79_RS02695 or CJE79_RS00920)

92. 3-oxoacyl-[acyl-carrier-protein] reductase (n-C10:0) (3OAR100), EC 1.1.1.100
   3-Oxodecanoyl-[acyl-carrier protein] + proton + Nicotinamide adenine dinucleotide phosphate - reduced ⇌ (R)-3-Hydroxydecanoyl-[acyl-carrier protein] + Nicotinamide adenine dinucleotide phosphate  (cytosol)
   Genes: CJE79_RS08435 or WP_002859879.1

93. 3-hydroxyacyl-[acyl-carrier-protein] dehydratase (n-C10:0) (3HAD100), EC 4.2.1.59
   (R)-3-Hydroxydecanoyl-[acyl-carrier protein] → Water + trans-Dec-2-enoyl-[acyl-carrier protein]  (cytosol)

94. enoyl-[acyl-carrier-protein] reductase (NADH) (n-C10:0) (EAR100x), EC 1.3.1.9
   proton + Nicotinamide adenine dinucleotide - reduced + trans-Dec-2-enoyl-[acyl-carrier protein] → Decanoyl-ACP (n-C10:0ACP) + Nicotinamide adenine dinucleotide  (cytosol)
   Genes: CJE79_RS03170

95. 3-oxoacyl-[acyl-carrier-protein] synthase (n-C12:0) (3OAS120), EC 2.3.1.41
   Decanoyl-ACP (n-C10:0ACP) + proton + Malonyl-[acyl-carrier protein] → 3-Oxododecanoyl-[acyl-carrier protein] + acyl carrier protein + Carbon dioxide  (cytosol)
   Genes: (CJE79_RS02695 or CJE79_RS00920) and CJE79_RS08400

96. 3-oxoacyl-[acyl-carrier-protein] reductase (n-C12:0) (3OAR120), EC 1.1.1.100
   3-Oxododecanoyl-[acyl-carrier protein] + proton + Nicotinamide adenine dinucleotide phosphate - reduced ⇌ (R)-3-Hydroxydodecanoyl-[acyl-carrier protein] + Nicotinamide adenine dinucleotide phosphate  (cytosol)
   Genes: CJE79_RS08435 or WP_002859879.1

97. 3-hydroxyacyl-[acyl-carrier-protein] dehydratase (n-C12:0) (3HAD120), EC 4.2.1.59
   (R)-3-Hydroxydodecanoyl-[acyl-carrier protein] → Water + trans-Dodec-2-enoyl-[acyl-carrier protein]  (cytosol)

98. enoyl-[acyl-carrier-protein] reductase (NADH) (n-C12:0) (EAR120x), EC 1.3.1.9
   proton + Nicotinamide adenine dinucleotide - reduced + trans-Dodec-2-enoyl-[acyl-carrier protein] → Dodecanoyl-ACP (n-C12:0ACP) + Nicotinamide adenine dinucleotide  (cytosol)
   Genes: CJE79_RS03170

99. Fatty acid biosynthesis (n-C18:0) (C180SN)
   Acetoacetyl-ACP + 23 proton + 7 Malonyl-[acyl-carrier protein] + 16 Nicotinamide adenine dinucleotide phosphate - reduced → 7 acyl carrier protein + 7 Carbon dioxide + 8 Water + 16 Nicotinamide adenine dinucleotide phosphate + Octadecanoyl-ACP (n-C18:0ACP)  (cytosol)

100. Fatty Acid Synthase Polyunsaturated Fatty Acid Biosynthesis (r1314), EC 2.3.1.85
   3-Oxostearoyl-ACP + proton + Nicotinamide adenine dinucleotide phosphate - reduced → 3-Hydroxystearoyl-ACP + Nicotinamide adenine dinucleotide phosphate  (cytosol)
   Genes: WP_002859879.1